Aminobenzoate degradation - Prochlorococcus marinus MIT 9313
KEGG pathway pmt00627
Organism: Prochlorococcus marinus MIT 9313 (Prokaryotes > Bacteria > Cyanobacteriota > Prochlorococcus)
The steps and any description are KEGG's general ones. This genome's genes are matched to them by orthology.
Class: Metabolism > Xenobiotics biodegradation and metabolism

## Reactions
* Phenol => 4-Hydroxybenzoate. 4-Hydroxybenzoate <=> Phenol + CO2 (R01238, EC 4.1.1.61). Catalysed by flavin prenyltransferase: PMT_0767.
* Benzamide => Benzoate. Benzamide + H2O <=> Benzoate + Ammonia (R05590, EC 3.5.1.4). Catalysed by amidase: unnamed protein product (PMT_1297).
